A KEGG organism pathway
Organism: Geobacillus sp. Y4.1MC1 (Prokaryotes > Bacteria > Bacilli > Geobacillus)
Derived from the reference map by orthology, which does not show that the pathway is active here.
Only part of this genome's gene assignments is listed here.

[Genes]
- GY4MC1_1092: apurinic endonuclease Apn1 [K01151; EC 3.1.21.2]
- GY4MC1_3352: HhH-GPD family protein [K01247; EC 3.2.2.21]
- GY4MC1_3524: DNA ligase, NAD-dependent [K01972; EC 6.5.1.2]
- GY4MC1_0838: DNA polymerase I [K02335; EC 2.7.7.7]
- GY4MC1_3312: A\/G-specific adenine glycosylase [K03575; EC 3.2.2.31]
- GY4MC1_3764: uracil-DNA glycosylase [K03648; EC 3.2.2.27]
- GY4MC1_0839: formamidopyrimidine-DNA glycosylase [K10563; EC 3.2.2.23, 4.2.99.18]
- GY4MC1_1391: endonuclease III [K10773; EC 3.2.2.-, 4.2.99.18]

Name of this pathway: Base excision repair - Geobacillus sp. Y4.1MC1
KEGG pathway gmc03410
Class: Genetic Information Processing > Replication and repair
